One subsystem of Psychrobacter_sp_S40_bc35_testmultiplegenomes (TheMEMOLab/SalmonMicrobialGenomeAtlas_SMGA), a genome-scale metabolic model of an organism or community that the file does not name: 12 reactions and 25 genes.
The model file names no subsystems; reactions are grouped by the subsystem or pathway that their identifiers have in BiGG, VMH, KEGG or MetaCyc, so a group may be only a fragment of its pathway.

1. Acetyl CoA acetyl CoA C acetyltransferase, EC 2.3.1.9
   2 Acetyl-CoA → CoA + Acetoacetyl-CoA  (cytosol)
   Genes: (Psychrobacter_sp._S40_bc35__testmultiplegenomes.RAST.CDS.1917 or Psychrobacter_sp._S40_bc35__testmultiplegenomes.RAST.CDS.1388 or Psychrobacter_sp._S40_bc35__testmultiplegenomes.RAST.CDS.2281) or (Psychrobacter_sp._S40_bc35__testmultiplegenomes.RAST.CDS.1917 or Psychrobacter_sp._S40_bc35__testmultiplegenomes.RAST.CDS.1388 or Psychrobacter_sp._S40_bc35__testmultiplegenomes.RAST.CDS.614 or Psychrobacter_sp._S40_bc35__testmultiplegenomes.RAST.CDS.2857)

2. S 3 Hydroxybutanoyl CoA NAD plus oxidoreductase, EC 1.1.1.211, 1.1.1.35
   NAD+ + (S)-3-Hydroxybutanoyl-CoA ⇌ H+ + NADH + Acetoacetyl-CoA  (cytosol)
   Genes: (Psychrobacter_sp._S40_bc35__testmultiplegenomes.RAST.CDS.616 or Psychrobacter_sp._S40_bc35__testmultiplegenomes.RAST.CDS.1918 or Psychrobacter_sp._S40_bc35__testmultiplegenomes.RAST.CDS.2280) or (Psychrobacter_sp._S40_bc35__testmultiplegenomes.RAST.CDS.616 or Psychrobacter_sp._S40_bc35__testmultiplegenomes.RAST.CDS.2092 or Psychrobacter_sp._S40_bc35__testmultiplegenomes.RAST.CDS.2280 or Psychrobacter_sp._S40_bc35__testmultiplegenomes.RAST.CDS.1522 or Psychrobacter_sp._S40_bc35__testmultiplegenomes.RAST.CDS.994)

3. Palmitoyl CoA oxygen 2 oxidoreductase, EC 1.3.3.6, 1.3.8.9, 1.3.99.-
   H+ + FAD + Palmitoyl-CoA (n-C16:0CoA) ⇌ FADH2 + Trans-Hexadec-2-enoyl-CoA  (cytosol)
   Genes: Psychrobacter_sp._S40_bc35__testmultiplegenomes.RAST.CDS.2696 or Psychrobacter_sp._S40_bc35__testmultiplegenomes.RAST.CDS.2278 or Psychrobacter_sp._S40_bc35__testmultiplegenomes.RAST.CDS.1927 or Psychrobacter_sp._S40_bc35__testmultiplegenomes.RAST.CDS.1198 or Psychrobacter_sp._S40_bc35__testmultiplegenomes.RAST.CDS.491 or Psychrobacter_sp._S40_bc35__testmultiplegenomes.RAST.CDS.492 or Psychrobacter_sp._S40_bc35__testmultiplegenomes.RAST.CDS.2277 or Psychrobacter_sp._S40_bc35__testmultiplegenomes.RAST.CDS.1199 or Psychrobacter_sp._S40_bc35__testmultiplegenomes.RAST.CDS.864 or Psychrobacter_sp._S40_bc35__testmultiplegenomes.RAST.CDS.2697 or Psychrobacter_sp._S40_bc35__testmultiplegenomes.RAST.CDS.1039

4. Glutaryl CoA acceptor 2 3 oxidoreductase decarboxylating, EC 1.3.99.7
   H+ + FAD + Glutaryl-CoA mitochondria → CO2 + FADH2 + Crotonoyl-CoA  (cytosol)
   Genes: (Psychrobacter_sp._S40_bc35__testmultiplegenomes.RAST.CDS.2697 or Psychrobacter_sp._S40_bc35__testmultiplegenomes.RAST.CDS.1039 or Psychrobacter_sp._S40_bc35__testmultiplegenomes.RAST.CDS.1199 or Psychrobacter_sp._S40_bc35__testmultiplegenomes.RAST.CDS.864 or Psychrobacter_sp._S40_bc35__testmultiplegenomes.RAST.CDS.491 or Psychrobacter_sp._S40_bc35__testmultiplegenomes.RAST.CDS.1198 or Psychrobacter_sp._S40_bc35__testmultiplegenomes.RAST.CDS.1927 or Psychrobacter_sp._S40_bc35__testmultiplegenomes.RAST.CDS.492 or Psychrobacter_sp._S40_bc35__testmultiplegenomes.RAST.CDS.2277 or Psychrobacter_sp._S40_bc35__testmultiplegenomes.RAST.CDS.2696 or Psychrobacter_sp._S40_bc35__testmultiplegenomes.RAST.CDS.2278) or Psychrobacter_sp._S40_bc35__testmultiplegenomes.RAST.CDS.2169

5. Butanoyl CoA oxygen 2 oxidoreductase, EC 1.3.3.6, 1.3.8.1, 1.3.99.-
   FADH2 + Crotonoyl-CoA → H+ + FAD + Butanoyl-CoA  (cytosol)
   Genes: (Psychrobacter_sp._S40_bc35__testmultiplegenomes.RAST.CDS.2697 or Psychrobacter_sp._S40_bc35__testmultiplegenomes.RAST.CDS.1039 or Psychrobacter_sp._S40_bc35__testmultiplegenomes.RAST.CDS.1199 or Psychrobacter_sp._S40_bc35__testmultiplegenomes.RAST.CDS.864 or Psychrobacter_sp._S40_bc35__testmultiplegenomes.RAST.CDS.491 or Psychrobacter_sp._S40_bc35__testmultiplegenomes.RAST.CDS.1927 or Psychrobacter_sp._S40_bc35__testmultiplegenomes.RAST.CDS.1198 or Psychrobacter_sp._S40_bc35__testmultiplegenomes.RAST.CDS.492 or Psychrobacter_sp._S40_bc35__testmultiplegenomes.RAST.CDS.2277 or Psychrobacter_sp._S40_bc35__testmultiplegenomes.RAST.CDS.2696 or Psychrobacter_sp._S40_bc35__testmultiplegenomes.RAST.CDS.2278) or Psychrobacter_sp._S40_bc35__testmultiplegenomes.RAST.CDS.2433

6. S 3 Hydroxybutanoyl CoA hydro lyase, EC 4.2.1.-, 4.2.1.17, 4.2.1.55
   (S)-3-Hydroxybutanoyl-CoA → H2O + Crotonoyl-CoA  (cytosol)
   Genes: (Psychrobacter_sp._S40_bc35__testmultiplegenomes.RAST.CDS.2092 or Psychrobacter_sp._S40_bc35__testmultiplegenomes.RAST.CDS.616 or Psychrobacter_sp._S40_bc35__testmultiplegenomes.RAST.CDS.994 or Psychrobacter_sp._S40_bc35__testmultiplegenomes.RAST.CDS.1522 or Psychrobacter_sp._S40_bc35__testmultiplegenomes.RAST.CDS.2280) or Psychrobacter_sp._S40_bc35__testmultiplegenomes.RAST.CDS.2351

7. S 3 Hydroxybutanoyl CoA 3 epimerase, EC 5.1.2.3
   (S)-3-Hydroxybutanoyl-CoA ⇌ 3hbcoa_R  (cytosol)
   Genes: Psychrobacter_sp._S40_bc35__testmultiplegenomes.RAST.CDS.1918 or Psychrobacter_sp._S40_bc35__testmultiplegenomes.RAST.CDS.616

8. Octanoyl CoA oxygen 2 oxidoreductase, EC 1.3.3.6, 1.3.99.-, 1.3.99.13
   H+ + FAD + Octanoyl-CoA (n-C8:0CoA) ⇌ FADH2 + Trans-Oct-2-enoyl-CoA  (cytosol)
   Genes: Psychrobacter_sp._S40_bc35__testmultiplegenomes.RAST.CDS.2696 or Psychrobacter_sp._S40_bc35__testmultiplegenomes.RAST.CDS.2278 or Psychrobacter_sp._S40_bc35__testmultiplegenomes.RAST.CDS.1198 or Psychrobacter_sp._S40_bc35__testmultiplegenomes.RAST.CDS.1927 or Psychrobacter_sp._S40_bc35__testmultiplegenomes.RAST.CDS.491 or Psychrobacter_sp._S40_bc35__testmultiplegenomes.RAST.CDS.2277 or Psychrobacter_sp._S40_bc35__testmultiplegenomes.RAST.CDS.492 or Psychrobacter_sp._S40_bc35__testmultiplegenomes.RAST.CDS.1199 or Psychrobacter_sp._S40_bc35__testmultiplegenomes.RAST.CDS.864 or Psychrobacter_sp._S40_bc35__testmultiplegenomes.RAST.CDS.2697 or Psychrobacter_sp._S40_bc35__testmultiplegenomes.RAST.CDS.1039

9. Lauroyl CoA acceptor 2 3 oxidoreductase, EC 1.3.3.6, 1.3.99.-, 1.3.99.13
   H+ + FAD + Dodecanoyl-CoA (n-C12:0CoA) ⇌ FADH2 + Trans-Dodec-2-enoyl-CoA  (cytosol)
   Genes: Psychrobacter_sp._S40_bc35__testmultiplegenomes.RAST.CDS.492 or Psychrobacter_sp._S40_bc35__testmultiplegenomes.RAST.CDS.2277 or Psychrobacter_sp._S40_bc35__testmultiplegenomes.RAST.CDS.1198 or Psychrobacter_sp._S40_bc35__testmultiplegenomes.RAST.CDS.1927 or Psychrobacter_sp._S40_bc35__testmultiplegenomes.RAST.CDS.491 or Psychrobacter_sp._S40_bc35__testmultiplegenomes.RAST.CDS.2278 or Psychrobacter_sp._S40_bc35__testmultiplegenomes.RAST.CDS.2696 or Psychrobacter_sp._S40_bc35__testmultiplegenomes.RAST.CDS.1039 or Psychrobacter_sp._S40_bc35__testmultiplegenomes.RAST.CDS.2697 or Psychrobacter_sp._S40_bc35__testmultiplegenomes.RAST.CDS.864 or Psychrobacter_sp._S40_bc35__testmultiplegenomes.RAST.CDS.1199

10. Tetradecanoyl CoA acceptor 2 3 oxidoreductase, EC 1.3.3.6, 1.3.99.-, 1.3.99.13
   H+ + FAD + Tetradecanoyl-CoA (n-C14:0CoA) ⇌ FADH2 + Trans-Tetradec-2-enoyl-CoA  (cytosol)
   Genes: Psychrobacter_sp._S40_bc35__testmultiplegenomes.RAST.CDS.1198 or Psychrobacter_sp._S40_bc35__testmultiplegenomes.RAST.CDS.1927 or Psychrobacter_sp._S40_bc35__testmultiplegenomes.RAST.CDS.491 or Psychrobacter_sp._S40_bc35__testmultiplegenomes.RAST.CDS.2277 or Psychrobacter_sp._S40_bc35__testmultiplegenomes.RAST.CDS.492 or Psychrobacter_sp._S40_bc35__testmultiplegenomes.RAST.CDS.2696 or Psychrobacter_sp._S40_bc35__testmultiplegenomes.RAST.CDS.2278 or Psychrobacter_sp._S40_bc35__testmultiplegenomes.RAST.CDS.2697 or Psychrobacter_sp._S40_bc35__testmultiplegenomes.RAST.CDS.1039 or Psychrobacter_sp._S40_bc35__testmultiplegenomes.RAST.CDS.1199 or Psychrobacter_sp._S40_bc35__testmultiplegenomes.RAST.CDS.864

11. Hexanoyl CoA acceptor 2 3 oxidoreductase, EC 1.3.3.6, 1.3.8.1, 1.3.99.-
   H+ + FAD + Hexanoyl-CoA (n-C6:0CoA) ⇌ FADH2 + Trans-Hex-2-enoyl-CoA  (cytosol)
   Genes: (Psychrobacter_sp._S40_bc35__testmultiplegenomes.RAST.CDS.2277 or Psychrobacter_sp._S40_bc35__testmultiplegenomes.RAST.CDS.492 or Psychrobacter_sp._S40_bc35__testmultiplegenomes.RAST.CDS.491 or Psychrobacter_sp._S40_bc35__testmultiplegenomes.RAST.CDS.1927 or Psychrobacter_sp._S40_bc35__testmultiplegenomes.RAST.CDS.1198 or Psychrobacter_sp._S40_bc35__testmultiplegenomes.RAST.CDS.2278 or Psychrobacter_sp._S40_bc35__testmultiplegenomes.RAST.CDS.2696 or Psychrobacter_sp._S40_bc35__testmultiplegenomes.RAST.CDS.1039 or Psychrobacter_sp._S40_bc35__testmultiplegenomes.RAST.CDS.2697 or Psychrobacter_sp._S40_bc35__testmultiplegenomes.RAST.CDS.864 or Psychrobacter_sp._S40_bc35__testmultiplegenomes.RAST.CDS.1199) or Psychrobacter_sp._S40_bc35__testmultiplegenomes.RAST.CDS.2433

12. Decanoyl CoA acceptor 2 3 oxidoreductase, EC 1.3.3.6, 1.3.99.-, 1.3.99.13
   H+ + FAD + Decanoyl-CoA (n-C10:0CoA) ⇌ FADH2 + Trans-Dec-2-enoyl-CoA  (cytosol)
   Genes: Psychrobacter_sp._S40_bc35__testmultiplegenomes.RAST.CDS.1199 or Psychrobacter_sp._S40_bc35__testmultiplegenomes.RAST.CDS.864 or Psychrobacter_sp._S40_bc35__testmultiplegenomes.RAST.CDS.2697 or Psychrobacter_sp._S40_bc35__testmultiplegenomes.RAST.CDS.1039 or Psychrobacter_sp._S40_bc35__testmultiplegenomes.RAST.CDS.2696 or Psychrobacter_sp._S40_bc35__testmultiplegenomes.RAST.CDS.2278 or Psychrobacter_sp._S40_bc35__testmultiplegenomes.RAST.CDS.1927 or Psychrobacter_sp._S40_bc35__testmultiplegenomes.RAST.CDS.1198 or Psychrobacter_sp._S40_bc35__testmultiplegenomes.RAST.CDS.491 or Psychrobacter_sp._S40_bc35__testmultiplegenomes.RAST.CDS.492 or Psychrobacter_sp._S40_bc35__testmultiplegenomes.RAST.CDS.2277

Genes: Psychrobacter_sp._S40_bc35__testmultiplegenomes.RAST.CDS.1917, Psychrobacter_sp._S40_bc35__testmultiplegenomes.RAST.CDS.1388, Psychrobacter_sp._S40_bc35__testmultiplegenomes.RAST.CDS.2281, Psychrobacter_sp._S40_bc35__testmultiplegenomes.RAST.CDS.614, Psychrobacter_sp._S40_bc35__testmultiplegenomes.RAST.CDS.2857, Psychrobacter_sp._S40_bc35__testmultiplegenomes.RAST.CDS.2697, Psychrobacter_sp._S40_bc35__testmultiplegenomes.RAST.CDS.1039, Psychrobacter_sp._S40_bc35__testmultiplegenomes.RAST.CDS.1199, Psychrobacter_sp._S40_bc35__testmultiplegenomes.RAST.CDS.864, Psychrobacter_sp._S40_bc35__testmultiplegenomes.RAST.CDS.491, Psychrobacter_sp._S40_bc35__testmultiplegenomes.RAST.CDS.1927, Psychrobacter_sp._S40_bc35__testmultiplegenomes.RAST.CDS.1198, Psychrobacter_sp._S40_bc35__testmultiplegenomes.RAST.CDS.492, Psychrobacter_sp._S40_bc35__testmultiplegenomes.RAST.CDS.2277, Psychrobacter_sp._S40_bc35__testmultiplegenomes.RAST.CDS.2696, Psychrobacter_sp._S40_bc35__testmultiplegenomes.RAST.CDS.2278, Psychrobacter_sp._S40_bc35__testmultiplegenomes.RAST.CDS.2433, Psychrobacter_sp._S40_bc35__testmultiplegenomes.RAST.CDS.616, Psychrobacter_sp._S40_bc35__testmultiplegenomes.RAST.CDS.1918, Psychrobacter_sp._S40_bc35__testmultiplegenomes.RAST.CDS.2280, Psychrobacter_sp._S40_bc35__testmultiplegenomes.RAST.CDS.2092, Psychrobacter_sp._S40_bc35__testmultiplegenomes.RAST.CDS.1522, Psychrobacter_sp._S40_bc35__testmultiplegenomes.RAST.CDS.994, Psychrobacter_sp._S40_bc35__testmultiplegenomes.RAST.CDS.2169, Psychrobacter_sp._S40_bc35__testmultiplegenomes.RAST.CDS.2351

Subsystem: Fatty Acid Degradation